A KEGG organism pathway
Organism: Bacillus pumilus SH-B9 (Prokaryotes > Bacteria > Bacilli > Bacillus)
Projected from a reference pathway through KEGG orthologs, so not all of it need apply to this organism.

Reaction sequence 1:
(1) beta-D-Glucose 6-phosphate => D-Glucono-1,5-lactone 6-phosphate. beta-D-Glucose 6-phosphate + NADP+ <=> D-Glucono-1,5-lactone 6-phosphate + NADPH + H+ (R02736, EC 1.1.1.363, 1.1.1.49). Catalysed by glucose-6-phosphate 1-dehydrogenase: UP12_10755. Alternatively: beta-D-Glucose 6-phosphate + NAD+ <=> D-Glucono-1,5-lactone 6-phosphate + NADH + H+ (R10907, EC 1.1.1.363, 1.1.1.388). Catalysed by glucose-6-phosphate 1-dehydrogenase: UP12_10755; NAD+ dependent glucose-6-phosphate dehydrogenase: UP12_13645.
(2) D-Glucono-1,5-lactone 6-phosphate => 6-Phospho-D-gluconate. D-Glucono-1,5-lactone 6-phosphate + H2O <=> 6-Phospho-D-gluconate (R02035, EC 3.1.1.31). Catalysed by 6-phosphogluconolactonase: UP12_12440.
(3) 6-Phospho-D-gluconate => D-Ribulose 5-phosphate. 6-Phospho-D-gluconate + NADP+ <=> D-Ribulose 5-phosphate + CO2 + NADPH + H+ (R01528, EC 1.1.1.44). Catalysed by 6-phosphogluconate dehydrogenase: UP12_10795. Alternatively: 6-Phospho-D-gluconate + NAD+ <=> D-Ribulose 5-phosphate + CO2 + NADH + H+ (R10221, EC 1.1.1.343). Catalysed by 6-phosphogluconate dehydrogenase: UP12_10795.
(4) D-Ribulose 5-phosphate <=> D-Xylulose 5-phosphate (R01529, EC 5.1.3.1). Catalysed by ribulose-phosphate 3-epimerase: UP12_07690.
(5) From the product of step 3: D-Ribulose 5-phosphate <=> D-Ribose 5-phosphate. D-Ribose 5-phosphate <=> D-Ribulose 5-phosphate (R01056, EC 5.3.1.6). Catalysed by ribose 5-phosphate isomerase B: UP12_17235.
(6) D-Ribose 5-phosphate + D-Xylulose 5-phosphate <=> Sedoheptulose 7-phosphate + D-Glyceraldehyde 3-phosphate. Sedoheptulose 7-phosphate + D-Glyceraldehyde 3-phosphate <=> D-Ribose 5-phosphate + D-Xylulose 5-phosphate (R01641, EC 2.2.1.1). Catalysed by transketolase: UP12_08700.
(7) Sedoheptulose 7-phosphate + D-Glyceraldehyde 3-phosphate <=> D-Erythrose 4-phosphate + D-Fructose 6-phosphate (R08575, EC 2.2.1.2). Catalysed by transaldolase: UP12_17320.
(8) D-Erythrose 4-phosphate + D-Xylulose 5-phosphate <=> D-Fructose 6-phosphate + D-Glyceraldehyde 3-phosphate. D-Fructose 6-phosphate + D-Glyceraldehyde 3-phosphate <=> D-Erythrose 4-phosphate + D-Xylulose 5-phosphate (R01067, EC 2.2.1.1). Catalysed by transketolase: UP12_08700.
(9) D-Fructose 6-phosphate <=> alpha-D-Glucose 6-phosphate. alpha-D-Glucose 6-phosphate <=> D-Fructose 6-phosphate (R13199, EC 5.3.1.9). Catalysed by glucose-6-phosphate isomerase: UP12_14790.
(10) alpha-D-Glucose 6-phosphate <=> beta-D-Glucose 6-phosphate (R02739, EC 5.3.1.9). Catalysed by glucose-6-phosphate isomerase: UP12_14790.

Reaction sequence 2:
(1) D-Ribulose 5-phosphate + Formaldehyde <=> D-arabino-Hex-3-ulose 6-phosphate (R05338, EC 4.1.2.43). Catalysed by 3-hexulose-6-phosphate synthase: UP12_11780.
(2) D-arabino-Hex-3-ulose 6-phosphate <=> D-Fructose 6-phosphate (R05339, EC 5.3.1.27). Catalysed by 6-phospho-3-hexuloisomerase: UP12_11775.
(3) D-Fructose 6-phosphate => D-Fructose 1,6-bisphosphate. ATP + D-Fructose 6-phosphate <=> ADP + D-Fructose 1,6-bisphosphate (R00756, EC 2.7.1.11). Catalysed by 6-phosphofructokinase 1: UP12_13110.
(4) D-Fructose 1,6-bisphosphate <=> D-Glyceraldehyde 3-phosphate. D-Fructose 1,6-bisphosphate <=> Glycerone phosphate + D-Glyceraldehyde 3-phosphate (R01068, EC 4.1.2.13). Catalysed by fructose-bisphosphate aldolase, class II: UP12_17325.

Further reactions:
* 2-Dehydro-3-deoxy-6-phospho-D-gluconate <=> D-Glyceraldehyde 3-phosphate + Pyruvate (R05605, EC 4.1.2.14). Catalysed by 2-dehydro-3-deoxyphosphogluconate aldolase / (4S)-4-hydroxy-2-oxoglutarate aldolase: UP12_16790.
* D-Ribose 5-phosphate <=> 5-Phospho-alpha-D-ribose 1-diphosphate. ATP + D-Ribose 5-phosphate <=> AMP + 5-Phospho-alpha-D-ribose 1-diphosphate (R01049, EC 2.7.6.1). Catalysed by ribose-phosphate pyrophosphokinase: UP12_00320.
* 2-Dehydro-3-deoxy-D-gluconate => 2-Dehydro-3-deoxy-6-phospho-D-gluconate. ATP + 2-Dehydro-3-deoxy-D-gluconate <=> ADP + 2-Dehydro-3-deoxy-6-phospho-D-gluconate (R01541, EC 2.7.1.45). Catalysed by 2-dehydro-3-deoxygluconokinase: UP12_16795.
* D-Fructose 1,6-bisphosphate => D-Fructose 6-phosphate. D-Fructose 1,6-bisphosphate + H2O <=> D-Fructose 6-phosphate + Orthophosphate (R00762, EC 3.1.3.11). Catalysed by fructose-1,6-bisphosphatase II: glpX (UP12_17310).
* alpha-D-Glucose 6-phosphate <=> beta-D-Fructose 6-phosphate (R02740, EC 5.3.1.9). Catalysed by glucose-6-phosphate isomerase: UP12_14790.
* D-Gluconic acid => 6-Phospho-D-gluconate. ATP + D-Gluconic acid <=> ADP + 6-Phospho-D-gluconate (R01737, EC 2.7.1.12). Catalysed by gluconokinase: UP12_18465.
* D-Gluconic acid <=> 2-Keto-D-gluconic acid. D-Gluconic acid + NADP+ <=> 2-Keto-D-gluconic acid + NADPH + H+ (R01739, EC 1.1.1.215). Catalysed by glyoxylate/hydroxypyruvate/2-ketogluconate reductase: UP12_16175.
* D-Ribose <=> D-Ribose 5-phosphate. ATP + D-Ribose <=> ADP + D-Ribose 5-phosphate (R01051, EC 2.7.1.15). Catalysed by ribokinase: UP12_16890.
* alpha-D-Ribose 1-phosphate <=> D-Ribose 5-phosphate (R01057, EC 5.4.2.2, 5.4.2.7). Catalysed by phosphoglucomutase: UP12_04805; phosphopentomutase: UP12_10575.
* beta-D-Glucose <=> D-Glucono-1,5-lactone. beta-D-Glucose + NAD+ <=> D-Glucono-1,5-lactone + NADH + H+ (R01520, EC 1.1.1.47). Catalysed by glucose 1-dehydrogenase: UP12_01615, UP12_10785.
* beta-D-Glucose <=> D-Glucono-1,5-lactone. beta-D-Glucose + NADP+ <=> D-Glucono-1,5-lactone + NADPH + H+ (R01521, EC 1.1.1.47). Catalysed by glucose 1-dehydrogenase: UP12_01615, UP12_10785.
* 2-Deoxy-D-ribose 1-phosphate <=> 2-Deoxy-D-ribose 5-phosphate (R02749, EC 5.4.2.7). Catalysed by phosphopentomutase: UP12_10575.
* 2-Deoxy-D-ribose 5-phosphate <=> D-Glyceraldehyde 3-phosphate. 2-Deoxy-D-ribose 5-phosphate <=> D-Glyceraldehyde 3-phosphate + Acetaldehyde (R01066, EC 4.1.2.4). Catalysed by deoxyribose-phosphate aldolase: UP12_18375.
* Deoxyribose <=> 2-Deoxy-D-ribose 5-phosphate. 2-Deoxy-D-ribose 5-phosphate + ADP <=> Deoxyribose + ATP (R02750, EC 2.7.1.15). Catalysed by ribokinase: UP12_16890.

The pathway described above: Pentose phosphate pathway - Bacillus pumilus SH-B9
KEGG pathway bpus00030
Class: Metabolism > Carbohydrate metabolism

Modules complete in this genome:
* Formaldehyde assimilation, ribulose monophosphate pathway (M00345)
* Pentose phosphate pathway (Pentose phosphate cycle) (M00004)
* PRPP biosynthesis, ribose-5P => PRPP (M00005)
* Pentose phosphate pathway, oxidative phase, glucose-6P => ribulose-5P (M00006)
* Pentose phosphate pathway, non-oxidative phase, fructose-6P => ribose-5P (M00007)
* Galacturonate degradation, bacteria, galacturonate => pyruvate + glyceraldehyde-3P (M00631)
